Porphyrin and chlorophyll metabolism in Clostridium tyrobutyricum
Subsystem of KBase model GCF_001642655.1, a genome-scale metabolic model of Clostridium tyrobutyricum. It holds 32 reactions and 22 genes.
The model file names no subsystems; reactions are grouped by the subsystem or pathway that their identifiers have in BiGG, VMH, KEGG or MetaCyc, so a group may be only a fragment of its pathway.

- S-Adenosyl-L-methionine + Precorrin 2 ⇌ S-Adenosyl-homocysteine + H+ + Precorrin 3A in the cytosol. S-Adenosyl-L-methionine:precorrin-4 C20-methyltransferase (EC 2.1.1.130), encoded by CTK_RS04610. KEGG R03948.
- S-Adenosyl-L-methionine + Cobalt-precorrin 4 ⇌ S-Adenosyl-homocysteine + H+ + Cobalt-precorrin 5 in the cytosol. cobalt-precorrin-4 methyltransferase (EC 2.1.1.133), encoded by cobM [CTK_RS04615]. KEGG R05810.
- S-Adenosyl-L-methionine + Precorrin 4 ⇌ S-Adenosyl-homocysteine + H+ + Precorrin 5 in the cytosol. S-adenosyl-L-methionine:precorrin-4 C11 methyltransferase (EC 2.1.1.133), encoded by cobM [CTK_RS04615]. KEGG R05181.
- S-Adenosyl-L-methionine + Precorrin 3B ⇌ S-Adenosyl-homocysteine + 2 H+ + Precorrin 4 in the cytosol. S-Adenosyl-L-methionine:precorrin-3B C17-methyltransferase (EC 2.1.1.131), encoded by cobJ [CTK_RS04625]. KEGG R05180.
- S-Adenosyl-L-methionine + Cobalt-precorrin 3 ⇌ S-Adenosyl-homocysteine + Cobalt-precorrin 4 in the cytosol. precorrin-3B C17-methyltransferase (EC 2.1.1.131), encoded by cobJ [CTK_RS04625]. KEGG R05809.
- ATP + H+ + Cob(I)yrinate diamide ⇌ Triphosphate + Adenosyl cobyrinate diamide in the cytosol. ATP:cob(I)yrinic acid-a,c-diamide Cobeta-adenosyltransferase (EC 2.5.1.17), encoded by CTK_RS04645. KEGG R05220.
- ATP + H+ + Cobinamide ⇌ Triphosphate + Adenosyl cobinamide in the cytosol. ATP:cobinamide Cobeta-adenosyltransferase (EC 2.5.1.17), encoded by CTK_RS04645. KEGG R07268.
- ATP + Adenosyl cobinamide ⇌ ADP + H+ + Adenosyl cobinamide phosphate in the cytosol. Adenosyl cobinamide kinase (EC 2.7.1.156), encoded by cobU [CTK_RS12340]. KEGG R05221.
- ATP + (R)-1-Aminopropan-2-yl phosphate + Adenosylcobyric acid ⇌ ADP + Phosphate + H+ + Adenosyl cobinamide phosphate in the cytosol. adenosylcobyric acid:(R)-1-aminopropan-2-yl phosphate ligase (EC 6.3.1.10), encoded by cbiB [CTK_RS04550]. KEGG R06529.
- GTP + Adenosyl cobinamide phosphate ⇌ PPi + H+ + Adenosylcobinamide-GDP in the cytosol. Adenosyl cobinamide phosphate guanyltransferase (EC 2.7.7.62), encoded by cobU [CTK_RS12340]. KEGG R05222.
- alpha-Ribazole + Adenosylcobinamide-GDP ⇌ H+ + GMP + Calomide in the cytosol. Adenosylcobalamin 5'-phosphate synthase (EC 2.7.8.26), encoded by cobS [CTK_RS12345]. KEGG R05223.
- GTP + Adenosyl cobinamide ⇌ GDP + H+ + Adenosyl cobinamide phosphate in the cytosol. rxn04413 (EC 2.7.1.156), encoded by cobU [CTK_RS12340]. KEGG R06558.
- ATP + 1-Aminopropan-2-ol + Adenosylcobyric acid ⇌ ADP + Phosphate + H+ + Adenosyl cobinamide in the cytosol. adenosylcobyric acid:(R)-1-aminopropan-2-ol ligase (ADP-forming) (EC 6.3.1.10), encoded by cbiB [CTK_RS04550]. KEGG R07302.
- 4 H2O + 4 ATP + 4 L-Glutamine + Adenosyl cobyrinate diamide ⇌ 4 ADP + 4 Phosphate + 4 L-Glutamate + 4 H+ + Adenosylcobyric acid in the cytosol. adenosylcobyric acid synthase (glutamine-hydrolysing) (EC 6.3.5.10), encoded by CTK_RS04545. KEGG R05225.
- ATP + L-Glutamate + tRNA-Glu → PPi + AMP + H+ + L-Glutamyl-tRNA-Glu in the cytosol. L-Glutamate:tRNA(Glu) ligase (AMP-forming) (EC 6.1.1.17, 6.1.1.24), encoded by gltX [CTK_RS08410]. KEGG R05578.
- NADPH + H+ + L-Glutamyl-tRNA-Glu ⇌ NADP + L-Glutamate1-semialdehyde + tRNA-Glu in the cytosol. L-glutamate-semialdehyde: NADP+ oxidoreductase(L-glutamyl-tRNA(Glu)-forming) (EC 1.2.1.70), encoded by hemA [CTK_RS13310]. KEGG R04109.
- 5-Aminolevulinate ⇌ L-Glutamate1-semialdehyde in the cytosol. (S)-4-Amino-5-oxopentanoate 4,5-aminomutase (EC 5.4.3.8), encoded by hemL [CTK_RS13315]. KEGG R02272.
- 2 5-Aminolevulinate → 2 H2O + H+ + Porphobilinogen in the cytosol. 5-aminolevulinate hydro-lyase (adding 5-aminolevulinate and cyclizing; porphobilinogen-forming) (EC 4.2.1.24), encoded by hemB [CTK_RS04575]. KEGG R00036.
- H2O + 4 Porphobilinogen → 4 NH3 + Hydroxymethylbilane in the cytosol. porphobilinogen:(4-[2-carboxyethyl]-3-[carboxymethyl]pyrrol-2-yl)methyltransferase (hydrolysing) (EC 2.5.1.61, 4.3.1.8), encoded by hemC [CTK_RS04565]. KEGG R00084.
- Hydroxymethylbilane ⇌ H2O + UroporphyrinogenIII in the cytosol. Hydroxymethylbilane hydro-lyase(cyclizing) (EC 4.2.1.75), encoded by cobA [CTK_RS04570]. KEGG R03165.
- 4 H+ + UroporphyrinogenIII → 4 CO2 + CoproporphyrinogenIII in the cytosol. Uroporphyrinogen-III carboxy-lyase (EC 4.1.1.37), no gene assigned. KEGG R03197.
- O2 + 2 H+ + CoproporphyrinogenIII ⇌ 2 H2O + 2 CO2 + ProtoporphyrinogenIX in the cytosol. Coproporphyrinogen:oxygen oxidoreductase(decarboxylating) (EC 1.3.3.3), encoded by hemW [CTK_RS11665]. KEGG R03220.
- 3 O2 + 2 ProtoporphyrinogenIX → 6 H2O + 2 Protoporphyrin in the cytosol. Protoporphyrinogen-IX:oxygen oxidoreductase (EC 1.3.3.4), no gene assigned. KEGG R03222.
- Protoporphyrin + Fe2+ → Heme + 2 H+ in the cytosol. protoheme ferro-lyase (protoporphyrin-forming) (EC 4.99.1.1), no gene assigned. KEGG R00310.
- H+ + L-Threonine phosphate → CO2 + (R)-1-Aminopropan-2-yl phosphate in the cytosol. L-threonine-O-3-phosphate carboxy-lyase (EC 4.1.1.81), encoded by CTK_RS04555. KEGG R06530.
- 2 H+ + Cobalt-precorrin 8 ⇌ Cobyrinate in the cytosol. precorrin-8X methylmutase (EC 5.4.1.2, 5.4.99.60), encoded by CTK_RS04590. KEGG R05814.
- Nicotinate ribonucleotide + Dimethylbenzimidazole ⇌ H+ + Niacin + alpha-Ribazole 5'-phosphate in the cytosol. Nicotinate-nucleotide:dimethylbenzimidazole phospho-D-ribosyltransferase (EC 2.4.2.21), encoded by cobT [CTK_RS04585]. KEGG R04148.
- H2O + alpha-Ribazole 5'-phosphate → Phosphate + alpha-Ribazole in the cytosol. alpha-ribazole 5-phosphate phosphatase (EC 3.1.3.73), encoded by CTK_RS08205 and cobC [CTK_RS12350] and CTK_RS13700. KEGG R04594.
- 2 H+ + Siroheme ⇌ Sirohydrochlorin + Fe2+ in the cytosol. S-Adenosyl-L-methionine:uroporphyrin-III C-methyltransferase (EC 4.99.1.4), encoded by CTK_RS04630. KEGG R02864.
- Co2+ + Sirohydrochlorin ⇌ 2 H+ + Cobalt-precorrin 2 in the cytosol. sirohydrochlorin cobalt-lyase (EC 4.99.1.3), encoded by CTK_RS04630. KEGG R05807.
- 3 H+ + Precorrin 8 ⇌ Hydrogenobyrinate in the cytosol. Precorrin 8X 11,12-methylmutase (EC 5.4.1.2, 5.4.99.61), encoded by CTK_RS04590. KEGG R05177.
- NAD + Precorrin 2 → NADH + 2 H+ + Sirohydrochlorin in the cytosol. S-Adenosyl-L-methionine:uroporphyrin-III C-methyltransferase (EC 1.3.1.76), no gene assigned. KEGG R03947.

Genes: cobM, cbiB, CTK_RS04610, hemC, cobA, CTK_RS04645, gltX, hemB, CTK_RS04555, cobU, hemL, CTK_RS04545, CTK_RS04590, CTK_RS04630, CTK_RS08205, cobC, CTK_RS13700, hemW, cobS, cobJ, cobT, hemA